One subsystem of 1343064.4 (emmamglass/PATHGENN), a genome-scale metabolic model of Staphylococcus aureus subsp. aureus ST772-MRSA-V: 8 reactions and 7 genes.
The model file names no subsystems; reactions are grouped by the subsystem or pathway that their identifiers have in BiGG, VMH, KEGG or MetaCyc, so a group may be only a fragment of its pathway.
Identifiers like suz:MS7_0195 are KEGG genes, often of other species, which seem to stand in for this genome's matching genes.

- R-S-Glutathione + H2O <-> R-S-Cysteinylglycine + L-Glutamate in the cytosol. (5-Glutamyl)-peptide:amino-acid 5-glutamyltransferase (EC 2.3.2.2), encoded by suz:MS7_0195.
- H2O + GSH <-> L-Glutamate + Cys-Gly in the cytosol. Glutathione Gamma-Glutamylaminopeptidase (EC 2.3.2.2, 3.4.19.13), encoded by suz:MS7_0195.
- L-Amino acid + GSH <-> (5-L-Glutamyl)-L-amino acid + Cys-Gly in the cytosol. Glutathione:L-Amino-Acid 5-Glutamyltransferase (EC 2.3.2.2), encoded by suz:MS7_0195.
- H2O + Cys-Gly <-> Glycine + L-Cysteine in the cytosol. L-cysteinylglycine dipeptidase (EC 3.4.11.1, 3.4.11.2, 3.4.11.23), encoded by aba:Acid345_1504 or sam:MW0824.
- H2O + R-S-Cysteinylglycine <-> R-S-Alanine + Glycine in the cytosol. Cytosol Aminopeptidase (EC 3.4.11.1, 3.4.11.2, 3.4.11.23), encoded by aba:Acid345_1504 or sam:MW0824.
- NADP + Isocitrate -> NADPH + CO2 + 2-Oxoglutarate in the cytosol. Isocitrate Dehydrogenase (Nadp+) (EC 1.1.1.42), encoded by sam:MW1638.
- H2O2 + 2 GSH -> 2 H2O + Oxidized glutathione in the cytosol. GLUTATHIONE PEROXIDASE 6 (EC 1.11.1.9), encoded by sau:SA2414 or sau:SA1146.
- NADPH + H+ + Oxidized glutathione <-> NADP + 2 GSH in the cytosol. Glutathione Reductase (Nadph) (EC 1.6.4.2, 1.8.1.7), encoded by llm:llmg_2331.

Genes: sau:SA2414, sau:SA1146, suz:MS7_0195, aba:Acid345_1504, sam:MW0824, sam:MW1638, llm:llmg_2331

Subsystem: Glutathione metabolism